A KEGG organism pathway
Organism: Herpailurus yagouaroundi (jaguarundi) (Eukaryotes > Animals > Mammals > Carnivora)
Derived from the reference map by orthology, which does not show that the pathway is active here.

[Reaction sequence 1]
1. UDP-N-acetyl-alpha-D-glucosamine => N-Acetyl-D-mannosamine. UDP-N-acetyl-alpha-D-glucosamine + H2O <=> N-Acetyl-D-mannosamine + UDP (R00414, EC 3.2.1.183). Catalysed by bifunctional UDP-N-acetylglucosamine 2-epimerase / N-acetylmannosamine kinase: GNE (121034667).
2. N-Acetyl-D-mannosamine => N-Acetyl-D-mannosamine 6-phosphate. ATP + N-Acetyl-D-mannosamine <=> ADP + N-Acetyl-D-mannosamine 6-phosphate (R02705, EC 2.7.1.60). Catalysed by bifunctional UDP-N-acetylglucosamine 2-epimerase / N-acetylmannosamine kinase: GNE.
3. N-Acetyl-D-mannosamine 6-phosphate => N-Acetylneuraminate 9-phosphate. N-Acetylneuraminate 9-phosphate + Orthophosphate <=> N-Acetyl-D-mannosamine 6-phosphate + Phosphoenolpyruvate + H2O (R04435, EC 2.5.1.56, 2.5.1.57). Catalysed by sialic acid synthase: NANS (121034713).
4. N-Acetylneuraminate 9-phosphate => N-Acetylneuraminate. N-Acetylneuraminate 9-phosphate + H2O <=> N-Acetylneuraminate + Orthophosphate (R01805, EC 3.1.3.29). Catalysed by N-acylneuraminate-9-phosphatase: NANP (121012588).
5. N-Acetylneuraminate <=> CMP-N-acetylneuraminate. CTP + N-Acetylneuraminate <=> Diphosphate + CMP-N-acetylneuraminate (R01117, EC 2.7.7.43). Catalysed by N-acylneuraminate/3-deoxy-D-glycero-D-galacto-nononate cytidylyltransferase: CMAS (121038821).
6. CMP-N-acetylneuraminate <=> CMP-N-glycoloylneuraminate. CMP-N-acetylneuraminate + 2 Ferrocytochrome b5 + Oxygen + 2 H+ <=> CMP-N-glycoloylneuraminate + 2 Ferricytochrome b5 + H2O (R01115, EC 1.14.18.2). Catalysed by CMP-N-acetylneuraminate monooxygenase: 121020562.

[Reaction sequence 2]
1. D-Fructose 6-phosphate => D-Glucosamine 6-phosphate. L-Glutamine + D-Fructose 6-phosphate <=> L-Glutamate + D-Glucosamine 6-phosphate (R00768, EC 2.6.1.16). Catalysed by glutamine---fructose-6-phosphate transaminase (isomerizing): GFPT2 (121010514), GFPT1 (121019306).
2. D-Glucosamine 6-phosphate => N-Acetyl-D-glucosamine 6-phosphate. Acetyl-CoA + D-Glucosamine 6-phosphate <=> CoA + N-Acetyl-D-glucosamine 6-phosphate (R02058, EC 2.3.1.4). Catalysed by glucosamine-phosphate N-acetyltransferase: GNPNAT1 (121031770).
3. N-Acetyl-D-glucosamine 6-phosphate <=> N-Acetyl-alpha-D-glucosamine 1-phosphate (R08193, EC 5.4.2.3). Catalysed by phosphoacetylglucosamine mutase: PGM3 (121029727).
4. N-Acetyl-alpha-D-glucosamine 1-phosphate => UDP-N-acetyl-alpha-D-glucosamine. UTP + N-Acetyl-alpha-D-glucosamine 1-phosphate <=> Diphosphate + UDP-N-acetyl-alpha-D-glucosamine (R00416, EC 2.7.7.23). Catalysed by UDP-N-acetylglucosamine/UDP-N-acetylgalactosamine diphosphorylase: UAP1 (121020847), UAP1L1 (121024484).

[Reaction sequence 3]
1. alpha-D-Glucose => alpha-D-Glucose 6-phosphate. ATP + alpha-D-Glucose <=> ADP + alpha-D-Glucose 6-phosphate (R01786, EC 2.7.1.1, 2.7.1.2). Catalysed by hexokinase: HK3 (121011516), HK2 (121019208), HK1 (121036725), HKDC1 (121036727); glucokinase: GCK (121016941).
2. alpha-D-Glucose 6-phosphate => D-Glucose 1-phosphate. D-Glucose 1-phosphate <=> alpha-D-Glucose 6-phosphate (R00959, EC 5.4.2.2). Catalysed by phosphoglucomutase: PGM1 (121027248); phosphoglucomutase / phosphopentomutase: PGM2 (121037036).
3. D-Glucose 1-phosphate => UDP-glucose. UTP + D-Glucose 1-phosphate <=> Diphosphate + UDP-glucose (R00289, EC 2.7.7.9). Catalysed by UTP--glucose-1-phosphate uridylyltransferase: UGP2 (121019110).

[Reaction sequence 4]
1. D-Mannose => D-Mannose 6-phosphate. ATP + D-Mannose <=> ADP + D-Mannose 6-phosphate (R01326, EC 2.7.1.1). Catalysed by hexokinase: HK3, HK2, HK1, HKDC1.
2. D-Mannose 6-phosphate <=> D-Mannose 1-phosphate (R01818, EC 5.4.2.8). Catalysed by phosphomannomutase: PMM2 (121019554), PMM1 (121040267).
3. D-Mannose 1-phosphate => GDP-mannose. GTP + D-Mannose 1-phosphate <=> Diphosphate + GDP-mannose (R00885, EC 2.7.7.13). Catalysed by mannose-1-phosphate guanylyltransferase: GMPPB (121011210), GMPPA (121014524).

[Reaction sequence 5]
1. alpha-D-Galactose => alpha-D-Galactose 1-phosphate. ATP + alpha-D-Galactose <=> ADP + alpha-D-Galactose 1-phosphate (R01092, EC 2.7.1.6). Catalysed by galactokinase: GALK1 (121017925).
2. alpha-D-Galactose 1-phosphate => UDP-alpha-D-galactose. UDP-glucose + alpha-D-Galactose 1-phosphate <=> D-Glucose 1-phosphate + UDP-alpha-D-galactose (R00955, EC 2.7.7.12). Catalysed by UDPglucose--hexose-1-phosphate uridylyltransferase: GALT (121034611).

[Reaction sequence 6]
1. GDP-mannose => GDP-4-dehydro-6-deoxy-D-mannose. GDP-mannose <=> GDP-4-dehydro-6-deoxy-D-mannose + H2O (R00888, EC 4.2.1.47). Catalysed by GDPmannose 4,6-dehydratase: GMDS (121020633).
2. GDP-4-dehydro-6-deoxy-D-mannose => GDP-L-fucose. GDP-L-fucose + NADP+ <=> GDP-4-dehydro-6-deoxy-D-mannose + NADPH + H+ (R05692, EC 1.1.1.271). Catalysed by GDP-L-fucose synthase: GFUS (121043109).

[Reaction sequence 7]
1. L-Fucose => L-Fucose 1-phosphate. ATP + L-Fucose <=> ADP + L-Fucose 1-phosphate (R03161, EC 2.7.1.52). Catalysed by fucokinase: FCSK (121009773).
2. L-Fucose 1-phosphate => GDP-L-fucose. GTP + L-Fucose 1-phosphate <=> Diphosphate + GDP-L-fucose (R01951, EC 2.7.7.30). Catalysed by fucose-1-phosphate guanylyltransferase: FPGT (121027319).

[Reaction sequence 8 (genes listed for only part of it)]
1. UDP-glucose => UDP-glucuronate. UDP-glucose + H2O + 2 NAD+ <=> UDP-glucuronate + 2 NADH + 2 H+ (R00286, EC 1.1.1.22). Catalysed by UDPglucose 6-dehydrogenase: UGDH (121036775).
2. UDP-glucuronate => UDP-D-xylose. UDP-glucuronate <=> UDP-D-xylose + CO2 (R01384, EC 4.1.1.35). Catalysed by UDP-glucuronate decarboxylase: UXS1 (121016470).
3. UDP-D-xylose <=> UDP-L-arabinose. Reaction R01473. No gene is listed for this step.

[Further reactions]
  dTDP-glucose => dTDP-4-oxo-6-deoxy-D-glucose. dTDP-glucose <=> dTDP-4-oxo-6-deoxy-D-glucose + H2O (R06513, EC 4.2.1.46). Catalysed by dTDP-glucose 4,6-dehydratase: TGDS (121037798).
  D-Fructose 6-phosphate <=> D-Mannose 6-phosphate. D-Mannose 6-phosphate <=> D-Fructose 6-phosphate (R00772, EC 5.3.1.8). Catalysed by mannose-6-phosphate isomerase: MPI (121042001).
  N-Acetyl-alpha-D-galactosamine 1-phosphate => UDP-N-acetyl-D-galactosamine. UTP + N-Acetyl-alpha-D-galactosamine 1-phosphate <=> Diphosphate + UDP-N-acetyl-D-galactosamine (R10183, EC 2.7.7.83). Catalysed by UDP-N-acetylglucosamine/UDP-N-acetylgalactosamine diphosphorylase: UAP1, UAP1L1.
  D-Mannose 6-phosphate => 3-Deoxy-D-glycero-D-galacto-non-2-ulopyranosonate 9-phosphate. Phosphoenolpyruvate + D-Mannose 6-phosphate + H2O <=> 3-Deoxy-D-glycero-D-galacto-non-2-ulopyranosonate 9-phosphate + Orthophosphate (R11439, EC 2.5.1.132). Catalysed by sialic acid synthase: NANS.
  3-Deoxy-D-glycero-D-galacto-non-2-ulopyranosonate => CMP-3-deoxy-D-glycero-D-galacto-non-2-ulopyranosonate. CTP + 3-Deoxy-D-glycero-D-galacto-non-2-ulopyranosonate <=> Diphosphate + CMP-3-deoxy-D-glycero-D-galacto-non-2-ulopyranosonate (R11441, EC 2.7.7.92). Catalysed by N-acylneuraminate/3-deoxy-D-glycero-D-galacto-nononate cytidylyltransferase: CMAS.
  myo-Inositol => D-Glucuronate. myo-Inositol + Oxygen <=> D-Glucuronate + H2O (R01184, EC 1.13.99.1). Catalysed by inositol oxygenase: MIOX (121040109).
  N-Acetyl-D-glucosamine => N-Acetyl-D-glucosamine 6-phosphate. ATP + N-Acetyl-D-glucosamine <=> ADP + N-Acetyl-D-glucosamine 6-phosphate (R01201, EC 2.7.1.59). Catalysed by N-acetylglucosamine kinase: NAGK (121019278).
  UDP-glucose <=> UDP-alpha-D-galactose (R00291, EC 5.1.3.2). Catalysed by UDP-glucose 4-epimerase: GALE (121023073).
  alpha-D-Glucose 6-phosphate <=> D-Fructose 6-phosphate (R13199, EC 5.3.1.9). Catalysed by glucose-6-phosphate isomerase: GPI (121011605).
  D-Fructose => D-Fructose 6-phosphate. ATP + D-Fructose <=> ADP + D-Fructose 6-phosphate (R00760, EC 2.7.1.1). Catalysed by hexokinase: HK3, HK2, HK1, HKDC1.
  D-Glucosamine => D-Glucosamine 6-phosphate. ATP + D-Glucosamine <=> ADP + D-Glucosamine 6-phosphate (R01961, EC 2.7.1.1). Catalysed by hexokinase: HK3, HK2, HK1, HKDC1.
  N-Acetyl-D-galactosamine => N-Acetyl-alpha-D-galactosamine 1-phosphate. N-Acetyl-D-galactosamine + ATP <=> N-Acetyl-alpha-D-galactosamine 1-phosphate + ADP (R08967, EC 2.7.1.157). Catalysed by N-acetylgalactosamine kinase: GALK2 (121041679).

The pathway described above: Biosynthesis of nucleotide sugars - Herpailurus yagouaroundi (jaguarundi)
KEGG pathway pyu01250
Class: Pathway map

[Modules complete in this genome]
  UDP-Glc biosynthesis, Glc => UDP-Glc (M00549)
  UDP-Gal biosynthesis, Gal => UDP-Gal (M00554)
  UDP-GlcNAc biosynthesis, eukaryotes, Fru-6P => UDP-GlcNAc (M00892)
  CMP-Neu5Ac/Neu5Gc biosynthesis, animals, UDP-GlcNAc => CMP-Neu5Ac => CMP-Neu5Gc (M00955)
  GDP-L-Fuc biosynthesis, GDP-Man => GDP-L-Fuc (M01016)
  UDP-GlcNAc biosynthesis, GlcNAc => UDP-GlcNAc (M01003)
  GDP-Man biosynthesis, Man => GDP-Man (M01015)
  GDP-L-Fuc biosynthesis, L-Fuc => GDP-L-Fuc (M01001)
  GDP-Man biosynthesis, Fru-6P => GDP-Man (M01000)
